One subsystem of SRR9219909.asm1 (Gibbons-Lab/2021_microbiome_course_data), a genome-scale metabolic model of an organism or community that the file does not name: 4 reactions and 1 gene.
The model file names no subsystems; reactions are grouped by the subsystem or pathway that their identifiers have in BiGG, VMH, KEGG or MetaCyc, so a group may be only a fragment of its pathway.

1. 3-oxoadipate enol-lactone hydrolase, EC 3.1.1.24
   5-Oxo-4,5-dihydrofuran-2-acetate + H2O -> 3-Oxoadipate + H+  (cytosol)

2. 3-oxoadipate CoA-transferase, EC 2.8.3.6
   3-Oxoadipate + Succinyl-CoA -> 3-Oxoadipyl-CoA + Succinate  (cytosol)

3. Protocatechuate 3 4 dioxygenase, EC 1.13.11.3
   3,4-Dihydroxybenzoate + O2 -> Cis,cis-Butadiene-1,2,4-tricarboxylate + 2 H+  (cytosol)

4. 3 carboxy cis cis muconate cycloisomerase, EC 5.5.1.2
   Cis,cis-Butadiene-1,2,4-tricarboxylate + H+ -> 4-Carboxymuconolactone  (cytosol)
   Genes: k141_247_100

Subsystem: Aromatic Compounds Degradation, B Ketoadipate pathway